Pathway: Homologous recombination - Clostridium felsineum DSM 793
KEGG pathway caun03440
Organism: Clostridium felsineum DSM 793 (Prokaryotes > Bacteria > Clostridia > Clostridium)
Derived from the reference map by orthology, which does not show that the pathway is active here.
Class: Genetic Information Processing > Replication and repair

Homologous recombination (HR) is essential for the accurate repair of DNA double-strand breaks (DSBs), potentially lethal lesions. HR takes place in the late S-G2 phase of the cell cycle and involves the generation of a single-stranded region of DNA, followed by strand invasion, formation of a Holliday junction, DNA synthesis using the intact strand as a template, branch migration and resolution. It is investigated that RecA/Rad51 family proteins play a central role. The breast cancer susceptibility protein Brca2 and the RecQ helicase BLM (Bloom syndrome mutated) are tumor suppressors that maintain genome integrity, at least in part, through HR.

Genes
* recJ_2 (CLAUR_009920): Single-stranded-DNA-specific exonuclease RecJ [K07462; EC 3.1.-.-]
* ssbB (CLAUR_014150): Single-stranded DNA-binding protein B [K03111]
* CLAUR_028250: Single-stranded DNA-binding protein [K03111]
* CLAUR_041890: Single-stranded DNA-binding protein [K03111]
* recF_2 (CLAUR_028050): DNA replication and repair protein RecF [K03629]
* recO (CLAUR_011300): DNA repair protein RecO [K03584]
* recR (CLAUR_026830): Recombination protein RecR [K06187]
* recA (CLAUR_006880): Protein RecA [K03553]
* polA (CLAUR_012000): DNA polymerase I [K02335; EC 2.7.7.7]
* ruvA (CLAUR_001980): Holliday junction ATP-dependent DNA helicase RuvA [K03550]
* ruvB_1 (CLAUR_001990): Holliday junction ATP-dependent DNA helicase RuvB [K03551; EC 5.6.2.4]
* recG (CLAUR_007880): ATP-dependent DNA helicase RecG [K03655; EC 5.6.2.4]
* recD2_2 (CLAUR_038250): ATP-dependent RecD-like DNA helicase [K03581; EC 3.1.11.5]
* dnaE (CLAUR_020950): DNA polymerase III subunit alpha [K02337; EC 2.7.7.7]
* polC (CLAUR_031520): DNA polymerase III PolC-type [K03763; EC 2.7.7.7]
* dnaN_1 (CLAUR_028070): Beta sliding clamp [K02338; EC 2.7.7.7]
* dnaN_2 (CLAUR_041910): Beta sliding clamp [K02338; EC 2.7.7.7]
* CLAUR_026850: hypothetical protein [K02343; EC 2.7.7.7]
* ruvB_2 (CLAUR_041840): Holliday junction ATP-dependent DNA helicase RuvB [K02343; EC 2.7.7.7]
* yqeN (CLAUR_011530): putative protein YqeN [K02340; EC 2.7.7.7]
* CLAUR_024170: hypothetical protein [K02341; EC 2.7.7.7]
* dinG_2 (CLAUR_016490): 3'-5' exonuclease DinG [K02342; EC 2.7.7.7]
* dinG_3 (CLAUR_043890): 3'-5' exonuclease DinG [K02342; EC 2.7.7.7]
* priA (CLAUR_008030): Primosomal protein N' [K04066; EC 5.6.2.4]
